Folate Metabolism in Subdoligranulum variabile DSM 15176
Subsystem of EMBL GEMs Subdoligranulum variabile DSM 15176, a genome-scale metabolic model of Subdoligranulum variabile DSM 15176. It holds 8 reactions and 6 genes.
The model file names no subsystems; reactions are grouped by the subsystem or pathway that their identifiers have in BiGG, VMH, KEGG or MetaCyc, so a group may be only a fragment of its pathway.

1. Dihydrofolate reductase (DHFOR2)
   7,8-Dihydrofolate + NADP+ <=> NADPH + Folate  (cytosol)

2. Formate-tetrahydrofolate ligase (FTHFLi), EC 6.3.4.3
   ATP + Formate + 5,6,7,8-Tetrahydrofolate => 10-Formyltetrahydrofolate + ADP + Phosphate  (cytosol)
   Genes: WP_007046973.1

3. Methenyltetrahydrofolate cyclohydrolase (MTHFC), EC 3.5.4.9
   H2O + 5,10-Methenyltetrahydrofolate <=> 10-Formyltetrahydrofolate + H+  (cytosol)
   Genes: WP_007046973.1 or WP_007047070.1

4. Glycolaldehyde dehydrogenase (GCALDD), EC 1.2.1.21
   Glycolaldehyde + H2O + NAD+ => Glycolate + 2 H+ + NADH  (cytosol)
   Genes: WP_040917852.1

5. Methylenetetrahydrofolate dehydrogenase (NADP) (MTHFD), EC 1.5.1.5
   5,10-Methylenetetrahydrofolate + NADP+ <=> 5,10-Methenyltetrahydrofolate + NADPH  (cytosol)
   Genes: WP_007047070.1

6. Tetrahydrofolate aminomethyltransferase (THFAT), EC 2.1.2.10
   H2O + 5,10-Methenyltetrahydrofolate => 5-Formyltetrahydrofolate + H+  (cytosol)
   Genes: WP_007045560.1

7. 5 formethyltetrahydrofolate cyclo ligase (FTHFCL), EC 6.3.3.2
   5-Formyltetrahydrofolate + ATP => ADP + 5,10-Methenyltetrahydrofolate + Phosphate  (cytosol)
   Genes: WP_084759072.1

8. 5 10 methylenetetrahydrofolatereductase  NADPH (MTHFR3), EC 1.5.1.20
   2 H+ + 5,10-Methylenetetrahydrofolate + NADPH => 5-Methyltetrahydrofolate + NADP+  (cytosol)
   Genes: WP_007046885.1